Model Exported from COBRA Toolbox (emilpaulitz/PCM), a genome-scale metabolic model of an organism or community that the file does not name: subsystems with one or two reactions (part 2 of 2)

- GDP-mannose + 1.28653 prot_Q9SNY3 -> H2O, water + GDP-4-dehydro-6-deoxy-D-mannose in the chloroplast. GDP-alpha-D-mannose 4,6-hydro-lyase (GDP-4-dehydro-alpha-D-rhamnose-forming); (EC 4.2.1.47), encoded by At5g66280. Evidence and GPR from Uniprot or BRENDA
Subsystem: MetaCyc:GDP-L-fucose biosynthesis I (from GDP-D-mannose)

- O-Acetyl-L-serine + Hydrosulfide + 0.0414057 prot_G00520 -> Acetate + Cysteine in the chloroplast. O3-acetyl-L-serine:hydrogen-sulfide 2-amino-2-carboxyethyltransferase; (EC 2.5.1.47), encoded by ATTanz_1_2G42990.
Subsystem: MetaCyc:L-cysteine biosynthesis I

- H2O, water + Cys-Gly + 0.143914 prot_Q8RX72 -> Glycine + Cysteine in the chloroplast. L-cysteinylglycine dipeptidase (EC 3.4.11.1, 3.4.11.2, 3.4.11.23, 3.4.13.-), encoded by At4g30910. Imported from aragem model, gpr from Uniprot
- H2O, water + Cys-Gly + 0.143954 prot_Q944P7 -> Glycine + Cysteine in the chloroplast. L-cysteinylglycine dipeptidase (EC 3.4.11.1, 3.4.11.2, 3.4.11.23, 3.4.13.-), encoded by At4g30920. Imported from aragem model, gpr from Uniprot
Subsystem: MetaCyc:gamma-glutamyl cycle

- H2O, water + Cys-Gly + 0.143914 prot_Q8RX72 -> Glycine + Cysteine in the chloroplast. L-cysteinylglycine dipeptidase (EC 3.4.11.1, 3.4.11.2, 3.4.11.23, 3.4.13.-), encoded by At4g30910. Imported from aragem model, gpr from Uniprot
- H2O, water + Cys-Gly + 0.143954 prot_Q944P7 -> Glycine + Cysteine in the chloroplast. L-cysteinylglycine dipeptidase (EC 3.4.11.1, 3.4.11.2, 3.4.11.23, 3.4.13.-), encoded by At4g30920. Imported from aragem model, gpr from Uniprot
Subsystem: MetaCyc:glutathione degradation

- Diphosphate, Pyrophosphate + Uridine 5-phosphate + 1.46607 prot_Q9M336 -> 5-Phosphoribosyl 1-pyrophosphate + Uracil in the chloroplast. UMP:diphosphate phospho-alpha-D-ribosyltransferase (EC 2.4.2.9), encoded by At3g53900.
- 5-Phosphoribosyl 1-pyrophosphate + Uracil + 1.46607 prot_Q9M336 -> Diphosphate, Pyrophosphate + Uridine 5-phosphate in the chloroplast. UMP:diphosphate phospho-alpha-D-ribosyltransferase (reversible) (EC 2.4.2.9), encoded by At3g53900.
Subsystem: MetaCyc:pyrimidine nucleobases salvage I

- alpha-Ketoglutarate, 2-Oxoglutarate + L-Leucine + 0.0862236 prot_G00713 -> Glutamate + 4-Methyl-2-oxopentanoate in the chloroplast. L-Leucine:2-oxoglutarate aminotransferase (EC 2.6.1.42), encoded by ATTanz_1_3G45490.
- Glutamate + 4-Methyl-2-oxopentanoate + 0.149044 prot_G00713 -> alpha-Ketoglutarate, 2-Oxoglutarate + L-Leucine in the chloroplast. L-Leucine:2-oxoglutarate aminotransferase (reversible) (EC 2.6.1.42), encoded by ATTanz_1_3G45490.
Subsystem: MetaCyc:L-leucine degradation I

- Adenosine 5-triphosphate + dADP + 0.00284732 prot_G01281 -> Adenosine 5-diphosphate + dATP in the chloroplast. ATP:dADP phosphotransferase (EC 2.7.4.6), encoded by ATTanz_1_5G62780.
Subsystem: MetaCyc:adenosine deoxyribonucleotides de novo biosynthesis I

- NADP+ + H+, proton + 2 Reduced ferredoxin + 0.0159694 prot_G00212 + 0.0156477 prot_G01441 -> NADPH + 2 Oxidized ferredoxin in the chloroplast. Ferredoxin:NADP+ oxidoreductase (EC 1.18.1.2), encoded by ATTanz_1_1G28400 and ATTanz_1_5G65680.
- NADPH + 2 Oxidized ferredoxin + 0.127756 prot_G00212 + 0.125181 prot_G01441 -> NADP+ + H+, proton + 2 Reduced ferredoxin in the chloroplast. Ferredoxin:NADP+ oxidoreductase (reversible) (EC 1.18.1.2), encoded by ATTanz_1_1G28400 and ATTanz_1_5G65680.
Subsystem: MetaCyc:photosynthesis light reactions I (plastocyanin)

- alpha-Ketoglutarate, 2-Oxoglutarate + L-Valine + 0.0848216 prot_G00713 -> Glutamate + 3-Methyl-2-oxobutanoate in the chloroplast. L-Valine:2-oxoglutarate aminotransferase (EC 2.6.1.42), encoded by ATTanz_1_3G45490.
- Glutamate + 3-Methyl-2-oxobutanoate + 0.0599601 prot_G00713 -> alpha-Ketoglutarate, 2-Oxoglutarate + L-Valine in the chloroplast. L-Valine:2-oxoglutarate aminotransferase (reversible) (EC 2.6.1.42), encoded by ATTanz_1_3G45490.
Subsystem: MetaCyc:L-valine degradation I

- H2O, water + GMP + 0.447034 prot_standard -> Orthophosphate + 2 H+, proton + Guanosine in the chloroplast. guanosine 5'-monophosphate phosphohydrolase (EC 3.1.3.5), no gene assigned. Evidence and GPR from Uniprot or BRENDA
Subsystem: MetaCyc:guanosine nucleotides degradation I

- H2O, water + GMP + 0.447034 prot_standard -> Orthophosphate + 2 H+, proton + Guanosine in the chloroplast. guanosine 5'-monophosphate phosphohydrolase (EC 3.1.3.5), no gene assigned. Evidence and GPR from Uniprot or BRENDA
Subsystem: MetaCyc:guanosine nucleotides degradation II

- Adenosine 5-triphosphate + H+, proton + Guanosine + 0.447034 prot_standard -> Adenosine 5-diphosphate + GMP in the chloroplast. ATP:guanosine 5'-phosphotransferase (EC 2.7.1.73), no gene assigned. Evidence and GPR from Uniprot or BRENDA
Subsystem: MetaCyc:guanine and guanosine salvage III

- [FA0705] CoA 3:1;O2 [Malonyl-Coenzyme A] + holo-[acyl-carrier-protein] + 0.00561551 prot_G00576 -> Malonyl-acyl-carrier-protein + CoA in the chloroplast. malonyl-CoA:[acyl-carrier-protein] S-malonyltransferase (EC 2.3.1.39, 2.3.1.85, 2.3.1.86, 2.3.1.-), encoded by ATTanz_1_2G29620.
- Malonyl-acyl-carrier-protein + CoA + 0.00561551 prot_G00576 -> [FA0705] CoA 3:1;O2 [Malonyl-Coenzyme A] + holo-[acyl-carrier-protein] in the chloroplast. malonyl-CoA:[acyl-carrier-protein] S-malonyltransferase (reversible) (EC 2.3.1.39, 2.3.1.85, 2.3.1.86, 2.3.1.-), encoded by ATTanz_1_2G29620.
Subsystem: Fatty acid metabolism

- H2O, water + H+, proton + Cytidine + 0.447034 prot_standard -> Uridine + Ammonia in the chloroplast. cytidine aminohydrolase (EC 3.5.4.5), no gene assigned. Evidence and GPR from Uniprot or BRENDA
Subsystem: MetaCyc:pyrimidine ribonucleosides salvage II

- Geranyl_diphosphate + 0.447034 prot_standard -> Diphosphate, Pyrophosphate + (S)-Limonene in the chloroplast. geranyl-diphosphate diphosphate-lyase [cyclizing; (4S)-limonene-forming] (EC 4.2.3.16), no gene assigned. Imported from aragem model, gpr from Uniprot
Subsystem: MetaCyc:monoterpene biosynthesis

- Geranyl_diphosphate + 0.447034 prot_standard -> Diphosphate, Pyrophosphate + (S)-Limonene in the chloroplast. geranyl-diphosphate diphosphate-lyase [cyclizing; (4S)-limonene-forming] (EC 4.2.3.16), no gene assigned. Imported from aragem model, gpr from Uniprot
- H2O, water + Geranyl_diphosphate + 2.74813e+06 prot_Q84UV0 -> Diphosphate, Pyrophosphate + (+)-Linalool in the chloroplast. geranyl-diphosphate diphosphate-lyase [(3S)-linalool-forming] (EC 4.2.3.25), encoded by At1g61680. Evidence and GPR from Uniprot or BRENDA
Subsystem: Monoterpenoid biosynthesis

- 3 H+, proton + Geranylgeranyl_diphosphate + 28.708 prot_Q38802 -> ent-Copalyl diphosphate in the chloroplast. ent-copalyl-diphosphate lyase (EC 5.5.1.13), encoded by At4g02780. Imported from aragem model, gpr from Uniprot
- ent-Copalyl diphosphate + 1140.23 prot_Q9SAK2 -> Diphosphate, Pyrophosphate + 3 H+, proton + ent-Kaurene in the chloroplast. ent-copalyl-diphosphate diphosphate-lyase (EC 4.2.3.19), encoded by At1g79460. Imported from aragem model, gpr from Uniprot
Subsystem: MetaCyc:ent-kaurene biosynthesis I

- H2O, water + H+, proton + Deoxycytidine + 0.447034 prot_standard -> Deoxyuridine + Ammonia in the chloroplast. deoxycytidine aminohydrolase (EC 3.5.4.5), no gene assigned. Evidence and GPR from Uniprot or BRENDA
- Adenosine 5-triphosphate + H+, proton + Deoxyuridine + 0.447034 prot_standard -> Adenosine 5-diphosphate + dUMP in the chloroplast. ATP:deoxyuridine 5'-phosphotransferase (EC 2.7.1.145, 2.7.1.21), no gene assigned. Imported from aragem model, gpr from Uniprot
Subsystem: MetaCyc:pyrimidine deoxyribonucleosides salvage

- H2O, water + H+, proton + dUTP + 0.447034 prot_standard -> Diphosphate, Pyrophosphate + dUMP in the chloroplast. dUTP nucleotidohydrolase (EC 3.6.1.23), no gene assigned. Evidence and GPR from Uniprot or BRENDA
Subsystem: MetaCyc:pyrimidine deoxyribonucleotides dephosphorylation

- alpha-Ketoglutarate, 2-Oxoglutarate + H+, proton + L-Isoleucine + 0.0599601 prot_G00713 -> Glutamate + (S)-3-Methyl-2-oxopentanoic acid in the chloroplast. L-Isoleucine:2-oxoglutarate aminotransferase (EC 2.6.1.42), encoded by ATTanz_1_3G45490.
- Glutamate + (S)-3-Methyl-2-oxopentanoic acid + 0.0599601 prot_G00713 -> alpha-Ketoglutarate, 2-Oxoglutarate + H+, proton + L-Isoleucine in the chloroplast. L-Isoleucine:2-oxoglutarate aminotransferase (reversible) (EC 2.6.1.42), encoded by ATTanz_1_3G45490.
Subsystem: MetaCyc:L-isoleucine degradation I

- O2, oxygen + 3-(4-Hydroxyphenyl)pyruvate + 7.53333 prot_P93836 -> Homogentisate + CO2, carbon dioxide in the chloroplast. 4-hydroxyphenylpyruvate:oxygen oxidoreductase (hydroxylating,decarboxylating); 1.13.11.27, encoded by At1g06570.
Subsystem: MetaCyc:plastoquinol-9 biosynthesis I

- (R)-S-Lactoylglutathione + 0.153322 prot_Q8W593 -> Glutathione + H+, proton + Methylglyoxal in the chloroplast. (R)-S-Lactoylglutathione methylglyoxal-lyase (isomerizing) (EC 4.4.1.5), encoded by At1g67280.
- Glutathione + H+, proton + Methylglyoxal + 0.00597787 prot_Q8W593 -> (R)-S-Lactoylglutathione in the chloroplast. (R)-S-Lactoylglutathione methylglyoxal-lyase (isomerizing) (reversible) (EC 4.4.1.5), encoded by At1g67280.
Subsystem: MetaCyc:methylglyoxal degradation I

- (R)-S-Lactoylglutathione + 0.153322 prot_Q8W593 -> Glutathione + H+, proton + Methylglyoxal in the chloroplast. (R)-S-Lactoylglutathione methylglyoxal-lyase (isomerizing) (EC 4.4.1.5), encoded by At1g67280.
- Glutathione + H+, proton + Methylglyoxal + 0.00597787 prot_Q8W593 -> (R)-S-Lactoylglutathione in the chloroplast. (R)-S-Lactoylglutathione methylglyoxal-lyase (isomerizing) (reversible) (EC 4.4.1.5), encoded by At1g67280.
Subsystem: MetaCyc:methylglyoxal degradation VIII

- H2O, water + Betaine aldehyde + NAD+ + 4.5 prot_Q9S795 -> NADH + 2 H+, proton + Betaine in the chloroplast. p-cumic alcohol:NAD+ oxidoreductase (EC 1.2.1.8), encoded by At1g74920. Imported from aragem model, gpr from Uniprot
- NADH + 2 H+, proton + Betaine + 3.55765 prot_Q9S795 -> H2O, water + Betaine aldehyde + NAD+ in the chloroplast. p-cumic alcohol:NAD+ oxidoreductase (reversible) (EC 1.2.1.8), encoded by At1g74920. Imported from aragem model, gpr from Uniprot
Subsystem: MetaCyc:glycine betaine biosynthesis III (plants)

- alpha-D-Glucose 6-phosphate + 0.00467509 prot_G01028 -> D-Fructose 6-phosphate in the chloroplast. alpha-D-Glucose 6-phosphate ketol-isomerase (EC 5.3.1.9), encoded by ATTanz_1_4G31590.
- D-Fructose 6-phosphate + 0.0239509 prot_G01028 -> alpha-D-Glucose 6-phosphate in the chloroplast. alpha-D-Glucose 6-phosphate ketol-isomerase (reversible) (EC 5.3.1.9), encoded by ATTanz_1_4G31590.
Subsystem: MetaCyc:UDP-N-acetyl-D-glucosamine biosynthesis II

- alpha-D-Glucose 6-phosphate + 0.00467509 prot_G01028 -> D-Fructose 6-phosphate in the chloroplast. alpha-D-Glucose 6-phosphate ketol-isomerase (EC 5.3.1.9), encoded by ATTanz_1_4G31590.
- D-Fructose 6-phosphate + 0.0239509 prot_G01028 -> alpha-D-Glucose 6-phosphate in the chloroplast. alpha-D-Glucose 6-phosphate ketol-isomerase (reversible) (EC 5.3.1.9), encoded by ATTanz_1_4G31590.
Subsystem: MetaCyc:sucrose degradation III (sucrose invertase)

- [FA0705] CoA 2:0 [Acetyl coenzyme A] + Serotonin + 0.234352 prot_Q9C666 -> N-Acetylserotonin + CoA in the chloroplast. acetyl-CoA:aralkylamine N-acetyltransferase (EC 2.3.1.87), encoded by At1g26220. Imported from aragem model, gpr from Uniprot
- [FA0705] CoA 2:0 [Acetyl coenzyme A] + Serotonin + 0.307261 prot_Q7X9V3 -> N-Acetylserotonin + CoA in the chloroplast. acetyl-CoA:aralkylamine N-acetyltransferase (EC 2.3.1.87), encoded by At1g32070. Imported from aragem model, gpr from Uniprot
Subsystem: Tryptophan metabolism

- 3-Dehydroquinate + 0.0492168 prot_G00701 -> H2O, water + 3-Dehydroshikimate in the chloroplast. 3-dehydroquinate hydro-lyase (EC 4.2.1.10), encoded by ATTanz_1_3G15550.
- H2O, water + 3-Dehydroshikimate + 0.0492168 prot_G00701 -> 3-Dehydroquinate in the chloroplast. 3-dehydroquinate hydro-lyase (reversible) (EC 4.2.1.10), encoded by ATTanz_1_3G15550.
Subsystem: MetaCyc:gallate biosynthesis

- L-glutamic -> H2O, water + H+, proton + (S)-1-pyrroline-5-carboxylate in the chloroplast. (spontaneous), no gene assigned.
- H2O, water + H+, proton + (S)-1-pyrroline-5-carboxylate -> L-glutamic in the chloroplast. (spontaneous) (reversible), no gene assigned.
Subsystem: MetaCyc:L-proline biosynthesis I (from L-glutamate)

- L-glutamic -> H2O, water + H+, proton + (S)-1-pyrroline-5-carboxylate in the chloroplast. (spontaneous), no gene assigned.
- H2O, water + H+, proton + (S)-1-pyrroline-5-carboxylate -> L-glutamic in the chloroplast. (spontaneous) (reversible), no gene assigned.
Subsystem: MetaCyc:L-proline degradation I

- Adenosine 5-triphosphate + H+, proton + 4-Amino-5-hydroxymethyl-2-methylpyrimidine + 344.525 prot_Q5M731 -> Adenosine 5-diphosphate + 4-Amino-2-methyl-5-(phosphooxymethyl)pyrimidine in the chloroplast. ATP:4-amino-5-hydroxymethyl-2-methylpyrimidine 5-phosphotransferase (EC 2.7.1.49), encoded by At1g22940. Imported from aragem model, gpr from Uniprot
- Adenosine 5-triphosphate + 4-Amino-2-methyl-5-(phosphooxymethyl)pyrimidine + 0.447034 prot_standard -> Adenosine 5-diphosphate + 2 H+, proton + 4-Amino-5-hydroxymethyl-2-methylpyrimidine diphosphate in the chloroplast. ATP:4-amino-2-methyl-5-phosphomethylpyrimidine phosphotransferase (EC 2.7.4.7), no gene assigned. Imported from aragem model, gpr from Uniprot
Subsystem: MetaCyc:hydroxymethylpyrimidine salvage

- Cysteine + Hydrogen cyanide + 0.447034 prot_standard -> H+, proton + 3-Cyano-L-alanine + Hydrosulfide in the chloroplast. L-cysteine hydrogen-sulfide-lyase (adding HCN) (EC 4.4.1.9), no gene assigned. Evidence and GPR from Uniprot or BRENDA
- H+, proton + 3-Cyano-L-alanine + Hydrosulfide + 0.447034 prot_standard -> Cysteine + Hydrogen cyanide in the chloroplast. L-cysteine hydrogen-sulfide-lyase (adding HCN) (reversible) (EC 4.4.1.9), no gene assigned. Evidence and GPR from Uniprot or BRENDA
Subsystem: MetaCyc:cyanide degradation

- O-Acetyl-L-serine + Hydrogen selenide + 0.0414057 prot_G00520 -> Acetate + H+, proton + L-Selenocysteine in the chloroplast. O3-Acetyl-L-serine acetate-lyase (adding hydrogen sulfide) (EC 2.5.1.47), encoded by ATTanz_1_2G42990.
- H2O, water + L-Selenocystathionine + 0.101879 prot_P53780 -> Pyruvate + Selenohomocysteine + Ammonia in the chloroplast. selenocystathionine L-homocysteine-lyase (deaminating) (EC 4.4.1.13), encoded by At3g57050.
Subsystem: MetaCyc:seleno-amino acid biosynthesis (plants)

- 3 O2, oxygen + Heme + 8 H+, proton + 6 Reduced ferredoxin + 0.447034 prot_standard -> 3 H2O, water + 6 Oxidized ferredoxin + CO + Biliverdin + Fe2+ in the chloroplast. protoheme,reduced ferredoxin:oxygen oxidoreductase (alpha-methene-oxidizing, hydroxylating) (EC 1.14.15.20), no gene assigned. Imported from aragem model, gpr from Uniprot
- 4 H+, proton + 2 Reduced ferredoxin + Biliverdin + 0.639659 prot_Q9SR43 -> 2 Oxidized ferredoxin + (3Z)-Phytochromobilin in the chloroplast. (3Z)-phytochromobilin:ferredoxin oxidoreductase (EC 1.3.7.4), encoded by At3g09150. Evidence and GPR from Uniprot or BRENDA
Subsystem: MetaCyc:phytochromobilin biosynthesis

- Lycopene + 0.447034 prot_standard -> gamma-carotene in the chloroplast. carotenoid beta-end group lyase (decyclizing) (EC 5.5.1.19), no gene assigned.
- gamma-carotene + 0.447034 prot_standard -> beta-Carotene in the chloroplast. carotenoid beta-end group lyase (decyclizing) (EC 5.5.1.19), no gene assigned.
Subsystem: MetaCyc:beta-carotene biosynthesis

- O2, oxygen + 2 H+, proton + 2 Reduced ferredoxin + Zeaxanthin + 1.8113 prot_G01546 -> H2O, water + 2 Oxidized ferredoxin + Antheraxanthin in the chloroplast. zeaxanthin,NADH:oxygen oxidoreductase (EC 1.14.15.21), encoded by ATTanz_1_5G66540.
- O2, oxygen + 2 H+, proton + 2 Reduced ferredoxin + Antheraxanthin + 1.53414 prot_G01546 -> H2O, water + 2 Oxidized ferredoxin + Violaxanthin in the chloroplast. zeaxanthin,NADH:oxygen oxidoreductase (EC 1.14.15.21), encoded by ATTanz_1_5G66540.
Subsystem: MetaCyc:violaxanthin, antheraxanthin and zeaxanthin interconversion

- O2, oxygen + 9'-cis-Neoxanthin + 0.676341 prot_G00798 -> Xanthoxin + C25-Allenic-apo-aldehyde in the chloroplast. 9'-cis-Neoxanthin:9-cis-epoxycarotenoid dioxygenase (EC 1.13.11.51), encoded by ATTanz_1_3G23480.
- Xanthoxin + C25-Allenic-apo-aldehyde + 0.449279 prot_G00798 -> O2, oxygen + 9'-cis-Neoxanthin in the chloroplast. 9'-cis-Neoxanthin:9-cis-epoxycarotenoid dioxygenase (reversible) (EC 1.13.11.51), encoded by ATTanz_1_3G23480.
Subsystem: MetaCyc:abscisic acid biosynthesis

- Lycopene + 1.15228 prot_G01530 -> delta-Carotene in the chloroplast. carotenoid psi-end group lyase (decyclizing); 5.5.1.18, encoded by ATTanz_1_5G56600.
- delta-Carotene + 0.447034 prot_standard -> alpha-Carotene in the chloroplast. carotenoid beta-end group lyase (decyclizing); 5.5.1.19, no gene assigned.
Subsystem: MetaCyc:alpha-carotene biosynthesis

- delta-Carotene + 0.447034 prot_standard -> alpha-Carotene in the chloroplast. carotenoid beta-end group lyase (decyclizing); 5.5.1.19, no gene assigned.
Subsystem: MetaCyc:lutein biosynthesis

- Adenosine 5-triphosphate + H+, proton + myo-Inositol + 0.447034 prot_standard -> Adenosine 5-diphosphate + 1D-myo-Inositol 3-phosphate in the chloroplast. ATP:1D-myo-inositol 3-phosphotransferase; (EC 2.7.1.64), no gene assigned. Evidence and GPR from Uniprot or BRENDA
- D-Glucose 6-phosphate + 0.447034 prot_standard -> 1D-myo-Inositol 3-phosphate in the chloroplast. 1D-myo-inositol-3-phosphate lyase (isomerizing) (EC 5.5.1.4), no gene assigned.
Subsystem: MetaCyc:1D-myo-inositol hexakisphosphate biosynthesis III (Spirodela polyrrhiza)

- 7,9,7',9'-tetracis-Lycopene + 8.28144 prot_Q9M9Y8 -> Lycopene in the chloroplast. 7,9,7',9'-tetracis-lycopene cis-trans-isomerase (EC 5.2.1.13), encoded by At1g06820. Imported from aragem model, gpr from Uniprot
Subsystem: Carotenoid biosynthesis

- 3 H+, proton + 3 [PR0101] Isopentenyl_diphosphate + [PR010301] trans_trans-Farnesyl_diphosphate + 0.447034 prot_standard -> 3 Diphosphate, Pyrophosphate + all-trans-Hexaprenyl diphosphate in the chloroplast. (2E,6E)-farnesyl-diphosphate:isopentenyl-diphosphate farnesyltranstransferase (adding 3 isopentenyl units) (EC 2.5.1.83), no gene assigned. Evidence and GPR from Uniprot or BRENDA
Subsystem: MetaCyc:hexaprenyl diphosphate biosynthesis

- 3 H+, proton + 4 [PR0101] Isopentenyl_diphosphate + [PR010301] trans_trans-Farnesyl_diphosphate + 0.447034 prot_standard -> 4 Diphosphate, Pyrophosphate + all-trans-Heptaprenyl diphosphate in the chloroplast. (2E,6E)-farnesyl-diphosphate:isopentenyl-diphosphate farnesyltranstransferase (adding 4 isopentenyl units) (EC 2.5.1.30), no gene assigned. Evidence and GPR from Uniprot or BRENDA
Subsystem: MetaCyc:heptaprenyl diphosphate biosynthesis

- 3 H+, proton + 5 [PR0101] Isopentenyl_diphosphate + [PR010301] trans_trans-Farnesyl_diphosphate + 0.447034 prot_standard -> 5 Diphosphate, Pyrophosphate + all-trans-Octaprenyl diphosphate in the chloroplast. (2E,6E)-farnesyl-diphosphate:isopentenyl-diphosphate farnesyltranstransferase (adding 5 isopentenyl units) (EC 2.5.1.90), no gene assigned. Evidence and GPR from Uniprot or BRENDA
Subsystem: MetaCyc:octaprenyl diphosphate biosynthesis

- 3 H+, proton + 7 [PR0101] Isopentenyl_diphosphate + Geranyl_diphosphate + 0.447034 prot_standard -> 7 Diphosphate, Pyrophosphate + all-trans-Nonaprenyl diphosphate in the chloroplast. geranyl-diphosphate:isopentenyl-diphosphate transtransferase (adding 7 isopentenyl units) (EC 2.5.1.84), no gene assigned. Imported from aragem model, gpr from Uniprot
Subsystem: MetaCyc:nonaprenyl diphosphate biosynthesis I

- 3 H+, proton + 5 [PR0101] Isopentenyl_diphosphate + Geranylgeranyl_diphosphate + 0.430649 prot_Q76FS5 -> 5 Diphosphate, Pyrophosphate + all-trans-Nonaprenyl diphosphate in the chloroplast. geranylgeranyl-diphosphate:isopentenyl-diphosphate transtransferase (adding 5 isopentenyl units; 2.5.1.85, encoded by At1g17050.
- 3 H+, proton + 5 [PR0101] Isopentenyl_diphosphate + Geranylgeranyl_diphosphate + 0.4159 prot_Q8S948 -> 5 Diphosphate, Pyrophosphate + all-trans-Nonaprenyl diphosphate in the chloroplast. geranylgeranyl-diphosphate:isopentenyl-diphosphate transtransferase (adding 5 isopentenyl units; 2.5.1.85, encoded by At1g78510.
Subsystem: MetaCyc:nonaprenyl diphosphate biosynthesis II

- Hydrogen peroxide + 2 Ascorbate + 0.0153141 prot_G00091 -> 2 H2O, water + 2 Monodehydroascorbate in the chloroplast. L-ascorbate peroxidase (EC 1.11.1.11), encoded by ATTanz_1_1G69130.
- Hydrogen peroxide + 2 Ascorbate + 0.0138845 prot_G01005 -> 2 H2O, water + 2 Monodehydroascorbate in the chloroplast. L-ascorbate peroxidase (EC 1.11.1.11), encoded by ATTanz_1_4G16130.
Subsystem: MetaCyc:ascorbate glutathione cycle

- H+, proton + Bicarbonate + 27.0616 prot_G00887 -> H2O, water + CO2, carbon dioxide in the chloroplast. carbonate hydro-lyase (carbon-dioxide-forming) (EC 4.2.1.1), encoded by ATTanz_1_3G10560.
- H2O, water + CO2, carbon dioxide + 2.70616 prot_G00887 -> H+, proton + Bicarbonate in the chloroplast. carbonate hydro-lyase (carbon-dioxide-forming) (reversible) (EC 4.2.1.1), encoded by ATTanz_1_3G10560.
Subsystem: MetaCyc:CO2 fixation into oxaloacetate (anaplerotic)

- H+, proton + Bicarbonate + 27.0616 prot_G00887 -> H2O, water + CO2, carbon dioxide in the chloroplast. carbonate hydro-lyase (carbon-dioxide-forming) (EC 4.2.1.1), encoded by ATTanz_1_3G10560.
- H2O, water + CO2, carbon dioxide + 2.70616 prot_G00887 -> H+, proton + Bicarbonate in the chloroplast. carbonate hydro-lyase (carbon-dioxide-forming) (reversible) (EC 4.2.1.1), encoded by ATTanz_1_3G10560.
Subsystem: MetaCyc:cyanate degradation

- Adenosine 5-triphosphate + (6S)-6beta-Hydroxy-1,4,5,6-tetrahydronicotinamide-adenine dinucleotide phosphate + 32.0825 prot_Q94AF2 -> NADPH + Adenosine 5-diphosphate + Orthophosphate + H+, proton in the chloroplast. (6S)-6beta-hydroxy-1,4,5,6-tetrahydronicotinamide-adenine-dinucleotide-phosphate hydro-lyase (ATP-hydrolysing; NADPH-forming) (EC 4.2.1.93), encoded by At5g19150. Evidence and GPR from Uniprot or BRENDA
Subsystem: MetaCyc:NADPH repair (eukaryotes)

- Dehydroalanine + 0.447034 prot_standard -> 2-Iminopropanoate in the chloroplast. R11100 (EC 4.1.99.1, 4.1.99.2, 4.3.1.17, 4.3.3.8), no gene assigned. Evidence and GPR from Uniprot or BRENDA
- H2O, water + 2-Iminopropanoate + 0.447034 prot_standard -> Pyruvate + Ammonia in the chloroplast. 2-iminopropanoate aminohydrolase (EC 3.5.99.10, 4.1.99.1, 4.1.99.2, 4.3.1.17), no gene assigned. Evidence and GPR from Uniprot or BRENDA
Subsystem: MetaCyc:D-serine degradation

- Adenosine 5-triphosphate + D-Ribose + 0.856301 prot_G00355 -> Adenosine 5-diphosphate + H+, proton + D-Ribose 5-phosphate in the chloroplast. Ribokinase (EC 2.7.1.15), encoded by ATTanz_1_1G25820.
Subsystem: ADN salvage

- UDP-Glucose + H+, proton + Sulfite + 123.458 prot_G01159 -> H2O, water + UDP-6-sulfoquinovose in the chloroplast. UDP-sulfoquinovose synthase (EC 3.13.1.1), encoded by ATTanz_1_4G40140.
Subsystem: MetaCyc:sulfoquinovosyl diacylglycerol biosynthesis

- UDP-Glucose + 0.179733 prot_G00477 -> UDP-alpha-D-galactose in the chloroplast. UDPG epimerase (EC 5.1.3.2), encoded by ATTanz_1_2G38240.
- UDP-alpha-D-galactose + 0.179733 prot_G00477 -> UDP-Glucose in the chloroplast. UDPG epimerase (reversible) (EC 5.1.3.2), encoded by ATTanz_1_2G38240.
Subsystem: MetaCyc:UDP-alpha-D-galactose biosynthesis

- UDP-Glucose + 0.179733 prot_G00477 -> UDP-alpha-D-galactose in the chloroplast. UDPG epimerase (EC 5.1.3.2), encoded by ATTanz_1_2G38240.
- UDP-alpha-D-galactose + 0.179733 prot_G00477 -> UDP-Glucose in the chloroplast. UDPG epimerase (reversible) (EC 5.1.3.2), encoded by ATTanz_1_2G38240.
Subsystem: UDP-galactose synthesis